Nicotinate and nicotinamide metabolism - Clostridium sp. OS1-26
KEGG pathway cloo00760
Organism: Clostridium sp. OS1-26 (Prokaryotes > Bacteria > Clostridia > Clostridium)
The steps and any description are KEGG's general ones. This genome's genes are matched to them by orthology.
Only part of this genome's gene assignments is listed here.
Class: Metabolism > Metabolism of cofactors and vitamins

[NAD biosynthesis, aspartate => quinolinate => NAD (module M00115, partly present)]
1) L-Aspartate => Iminoaspartate. Reaction R00481 or R07410 or R07407.
2) Iminoaspartate => Quinolinate. Quinolinate + 2 H2O + Orthophosphate <=> Iminoaspartate + Glycerone phosphate (R04292, EC 2.5.1.72). Catalysed by quinolinate synthase: nadA (RCG18_11590).
3) Quinolinate => Nicotinate D-ribonucleotide. Nicotinate D-ribonucleotide + Diphosphate + CO2 <=> Quinolinate + 5-Phospho-alpha-D-ribose 1-diphosphate (R03348, EC 2.4.2.19). Catalysed by nicotinate-nucleotide pyrophosphorylase (carboxylating): nadC (RCG18_11580).
4) Nicotinate D-ribonucleotide <=> Deamino-NAD+. ATP + Nicotinate D-ribonucleotide <=> Diphosphate + Deamino-NAD+ (R03005, EC 2.7.7.18). Catalysed by nicotinate-nucleotide adenylyltransferase: nadD (RCG18_02705).
5) Deamino-NAD+ => NAD+. ATP + Deamino-NAD+ + Ammonia <=> AMP + Diphosphate + NAD+ (R00189, EC 6.3.1.5). Catalysed by NAD+ synthase: nadE (RCG18_23470).

[Further reactions]
  2,3-Dimethylmaleate => (2R,3S)-2,3-Dimethylmalate. 2,3-Dimethylmaleate + H2O <=> (2R,3S)-2,3-Dimethylmalate (R03069, EC 4.2.1.85). Catalysed by dimethylmaleate hydratase small subunit: leuD (RCG18_17110).
  Nicotinate D-ribonucleotide => Nicotinate D-ribonucleoside. Nicotinate D-ribonucleotide + H2O <=> Nicotinate D-ribonucleoside + Orthophosphate (R03346, EC 3.1.3.5). Catalysed by 5'/3'-nucleotidase: surE (RCG18_10135).
  Nicotinate D-ribonucleoside <=> Nicotinate. Nicotinate D-ribonucleoside + Orthophosphate <=> Nicotinate + alpha-D-Ribose 1-phosphate + H+ (R02295, EC 2.4.2.1). Catalysed by purine-nucleoside phosphorylase: deoD (RCG18_26955).
  Deamino-NAD+ => Nicotinate D-ribonucleotide. Deamino-NAD+ + H2O <=> AMP + Nicotinate D-ribonucleotide (R03004, EC 3.6.1.22). Catalysed by NAD+ diphosphatase: RCG18_07395.
  NAD+ => Nicotinamide D-ribonucleotide. NAD+ + H2O <=> AMP + Nicotinamide D-ribonucleotide (R00103, EC 3.6.1.22). Catalysed by NAD+ diphosphatase: RCG18_07395.
  Nicotinamide D-ribonucleotide <=> NAD+. ATP + Nicotinamide D-ribonucleotide <=> Diphosphate + NAD+ (R00137, EC 2.7.7.18). Catalysed by nicotinate-nucleotide adenylyltransferase: nadD.
  Nicotinamide D-ribonucleotide => Nicotinamide-beta-riboside. Nicotinamide D-ribonucleotide + H2O <=> Nicotinamide-beta-riboside + Orthophosphate (R02323, EC 3.1.3.5). Catalysed by 5'/3'-nucleotidase: surE.
  Nicotinamide-beta-riboside <=> Nicotinamide. Nicotinamide-beta-riboside + Orthophosphate <=> Nicotinamide + alpha-D-Ribose 1-phosphate (R02294, EC 2.4.2.1). Catalysed by purine-nucleoside phosphorylase: deoD.
